One subsystem of 1776391.3 (emmamglass/ProbioticsAndWomensHealth), a genome-scale metabolic model of Romboutsia timonensis: 10 reactions and 15 genes.
The model file names no subsystems; reactions are grouped by the subsystem or pathway that their identifiers have in BiGG, VMH, KEGG or MetaCyc, so a group may be only a fragment of its pathway.
Gene identifiers with a prefix, such as psor:RSJ16_09025, appear to be sequence matches in KEGG and can belong to other species.

1. L-Fucose Aldose-Ketose-Isomerase, EC 5.3.1.25, 5.3.1.3
   L-Fucose <=> L-Fuculose  (cytosol)
   Genes: psor:RSJ16_09025

2. ATP:D-fructose 6-phosphotransferase, EC 2.7.1.1, 2.7.1.4
   D-Fructose + ATP <=> ADP + H+ + 6-O-phosphonato-beta-D-fructofuranose  (cytosol)
   Genes: csr:Cspa_c57840 or cdc:CD196_1726 or apak:AP3564_10745

3. Protein-N(pai)-phosphohistidine:sugar N(pai)-phosphotransferase, EC 2.7.1.69
   D-Mannitol + Protein N-pros-phosphohistidine <=> 1-O-phosphonato-D-mannitol + Protein histidine  (cytosol)
   Genes: dat:HRM2_08670

4. Protein-N(pai)-phosphohistidine:sugar N(pai)-phosphotransferase, EC 2.7.1.69
   D-Fructose + Protein N-pros-phosphohistidine <=> D-fructose-1-phosphate + Protein histidine  (cytosol)
   Genes: psor:RSJ16_06390 or lgz:NCTC10812_00381 or psor:RSJ16_02545

5. Fructose-1-Phosphate Kinase, EC 2.7.1.56
   D-fructose-1-phosphate + ATP <=> D-fructose-1,6-bisphosphate + ADP + H+  (cytosol)
   Genes: cdc:CD196_2125

6. D-Fructose 1-phosphate D-glyceraldehyde-3-phosphate-lyase, EC 4.1.2.13
   D-fructose-1-phosphate <=> Glycerone-phosphate + D-Glyceraldehyde  (cytosol)
   Genes: psor:RSJ16_16015

7. L-Fuculose-1-Phosphate Lactaldehyde-Lyase, EC 4.1.2.17
   L-Fuculose1-phosphate <=> L-Lactaldehyde + Glycerone-phosphate  (cytosol)
   Genes: rpne:NCTC8284_00979 or psor:RSJ16_09040

8. ATP:L-rhamnulose 1-phosphotransferase, EC 2.7.1.5
   L-Rhamnulose + ATP <=> L-Rhamnulose 1-phosphate + ADP + H+  (cytosol)
   Genes: psor:RSJ16_09030

9. D-Allose-6-Phosphate Aldose-Ketose-Isomerase, EC 5.3.1.-
   D-Allose 6-phosphate <=> Allulose 6-phosphate  (cytosol)
   Genes: roc:HF520_14265

10. Mannose-1-Phosphate Guanylyltransferase, EC 2.7.7.13
   D-Mannose1-phosphate + GTP => PPi + GDP-mannose  (cytosol)
   Genes: ful:C4N20_04100

Genes: psor:RSJ16_09025, csr:Cspa_c57840, cdc:CD196_1726, apak:AP3564_10745, cdc:CD196_2125, dat:HRM2_08670, psor:RSJ16_09030, roc:HF520_14265, rpne:NCTC8284_00979, psor:RSJ16_09040, psor:RSJ16_06390, lgz:NCTC10812_00381, psor:RSJ16_02545, psor:RSJ16_16015, ful:C4N20_04100

Subsystem: Fructose and mannose metabolism